De Novo Triacylglycerol Biosynthesis TG(20:0/18:4(6Z,9Z,12Z,15Z)/18:3(9Z,12Z,15Z)) (SMP0152979)

Organism: Bos taurus
Category: Metabolite Pathway / Metabolic
Propagated by homology from SMP0019380

Reactions among these elements
1. Dihydroxyacetone phosphate + NADH => Glycerol 3-phosphate + NAD; enzyme: Glycerol-3-phosphate dehydrogenase [NAD(+)], cytoplasmic (GPD1)
2. Eicosanoyl-CoA + Glycerol 3-phosphate => Coenzyme A + LysoPA(20:0/0:0); enzyme: Glycerol-3-phosphate acyltransferase (GNPAT)
3. LysoPA(20:0/0:0) + Stearidonoyl-CoA => Coenzyme A + PA(20:0/18:4(6Z,9Z,12Z,15Z)); enzyme: 1-Acyl-sn-glycerol-3-phosphate acyltransferase
4. PA(20:0/18:4(6Z,9Z,12Z,15Z)) + Water => DG(20:0/18:4(6Z,9Z,12Z,15Z)/0:0) + Phosphate; enzyme: Phosphatidate phosphatase
5. DG(20:0/18:4(6Z,9Z,12Z,15Z)/0:0) + α-Linolenoyl-CoA => TG(20:0/18:4(6Z,9Z,12Z,15Z)/18:3(9Z,12Z,15Z)) + Coenzyme A; enzyme: Diacylglycerol O-acyltransferase

Proteins
Glycerol-3-phosphate dehydrogenase [NAD(+)], cytoplasmic (GPD1, Q5EA88)

Metabolites
Coenzyme A; DG(20:0/18:4(6Z,9Z,12Z,15Z)/0:0); Dihydroxyacetone phosphate; Eicosanoyl-CoA; Glycerol 3-phosphate; Hydrogen Ion; LysoPA(20:0/0:0); NAD; NADH; PA(20:0/18:4(6Z,9Z,12Z,15Z)); Phosphate; Stearidonoyl-CoA; TG(20:0/18:4(6Z,9Z,12Z,15Z)/18:3(9Z,12Z,15Z)); Water; α-Linolenoyl-CoA

Summary
A triglyceride (TG, triacylglycerol, TAG, or triacylglyceride) is an ester derived from glycerol and three fatty acids. Triglycerides are the main constituents of body fat in humans and other animals, as well as vegetable fat. They are also present in the blood to enable the bidirectional transference of adipose fat and blood glucose from the liver, and are a major component of human skin oils. (Wikipedia) De novo biosynthesis of triglycerides is also known as the phosphatidic acid pathway, and it is mainly associated with the liver and adipose tissue. All membrane-localized enzymes are coloured dark green in the image. First, dihydroxyacetone phosphate (or glycerone phosphate) from glycolysis is used by the cytosolic enzyme glycerol-3-phosphate dehydrogenase [NAD(+)] to synthesize sn-glycerol 3-phosphate. Second, the mitochondrial outer membrane enzyme glycerol-3-phosphate acyltransferase esterifies an acyl-group to the sn-1 position of sn-glycerol 3-phosphate to form 1-acyl-sn-glycerol 3-phosphate (lysophosphatidic acid or LPA). The next three steps are localized to the endoplasmic reticulum membrane. The enzyme 1-acyl-sn-glycerol-3-phosphate acyltransferase converts LPA into phosphatidic acid (1,2-diacyl-sn-glycerol 3-phosphate) by esterifying an acyl-group to the sn-2 position of the glycerol backbone. Next, magnesium-dependent phosphatidate phosphatase catalyzes the conversion of phosphatidic acid into diacylglycerol. Last, the enzyme diacylglycerol O-acyltransferase synthesizes triacylglycerol from diacylglycerol and a fatty acyl-CoA.

References
PMID 16305752, PMID 16276094, PMID 11860120, PMID 19393038, PMID 11827942, PMID 12077321